One subsystem of L_lactis_3A (DriesClose/Validation-PaRMMoSaHN), a genome-scale metabolic model of an organism or community that the file does not name: 59 reactions and 12 genes.

1. L-Leucine:2-oxoglutarate aminotransferase, EC 2.6.1.42
   2-Oxoglutarate + L-Leucine <=> L-Glutamate + 4MOP  (cytosol)
   Genes: EABAIN_06920

2. L-Valine:2-oxoglutarate aminotransferase, EC 2.6.1.42
   2-Oxoglutarate + L-Valine <=> L-Glutamate + 3-Methyl-2-oxobutanoate  (cytosol)
   Genes: EABAIN_06920

3. L-Isoleucine:2-oxoglutarate aminotransferase, EC 2.6.1.42
   2-Oxoglutarate + L-Isoleucine <=> L-Glutamate + 3MOP  (cytosol)
   Genes: EABAIN_06920

4. (S)-3-methyl-2-oxopentanoate:NAD+ 2-oxidoreductase (CoA-methylbutanoylating), EC 1.2.1.25
   NAD + CoA + 3MOP => CO2 + NADH + 2-Methylbutyryl-CoA  (cytosol)
   Genes: EABAIN_00235 and EABAIN_00240

5. 3-methyl-2-oxobutanoate:NAD+ oxidoreductase (CoA-mehtylpropanoylating), EC 1.2.1.25
   NAD + CoA + 3-Methyl-2-oxobutanoate => CO2 + NADH + Isobutyryl-CoA  (cytosol)
   Genes: EABAIN_00235 and EABAIN_00240

6. 4-methyl-2-oxopentanoate:NAD+ oxidoreductase (CoA-mehtylpropanoylating), EC 1.2.1.25
   NAD + CoA + 4MOP => CO2 + NADH + Isovaleryl-CoA  (cytosol)
   Genes: EABAIN_00235 and EABAIN_00240

7. Dodecanoyl-[acyl-carrier protein]:malonyl-CoA C-acyltransferase(decarboxylating, oxoacyl- and enoyl-reducing), EC 1.3.1.9
   H+ + NADH + (2E)-Dodecenoyl-[acp] => NAD + Dodecanoyl-ACP  (cytosol)
   Genes: EABAIN_02770 or EABAIN_03965

8. dodecanoyl-[acyl-carrier-protein]:malonyl-[acyl-carrier-protein] C-acyltransferase (decarboxylating), EC 2.3.1.180
   H+ + Dodecanoyl-ACP + Malonyl-acyl-carrierprotein- => CO2 + 3-oxotetradecanoyl-acp + ACP  (cytosol)
   Genes: EABAIN_03965 or EABAIN_04180 or EABAIN_04200

9. Dodecanoyl-[acyl-carrier-protein] hydrolase, EC 3.1.2.21
   H2O + Dodecanoyl-ACP => H+ + ACP + ddca  (cytosol)
   Genes: EABAIN_04460 or EABAIN_04575 or EABAIN_13095

10. (3R)-3-Hydroxybutanoyl-[acyl-carrier-protein] hydro-lyase, EC 4.2.1.59, 4.2.1.58, 4.2.1.60, 4.2.1.61
   (R)-3-Hydroxybutanoyl-[acyl-carrier protein] => H2O + But-2-enoyl-[acyl-carrier protein]  (cytosol)
   Genes: EABAIN_02765 or EABAIN_04210

11. Butyryl-[acyl-carrier protein]:malonyl-CoA C-acyltransferase(decarboxylating, oxoacyl- and enoyl-reducing), EC 1.3.1.9
   H+ + NADH + But-2-enoyl-[acyl-carrier protein] => NAD + Butyryl-ACP  (cytosol)
   Genes: EABAIN_02770 or EABAIN_03965

12. butyryl-[acyl-carrier protein]:malonyl-[acyl-carrier-protein] C-acyltransferase (decarboxylating), EC 2.3.1.180
   H+ + Butyryl-ACP + Malonyl-acyl-carrierprotein- => CO2 + 3-Oxohexanoyl-[acp] + ACP  (cytosol)
   Genes: EABAIN_03965 or EABAIN_04180 or EABAIN_04200

13. Butyryl-[acyl-carrier protein]:malonyl-CoA C-acyltransferase(decarboxylating, oxoacyl- and enoyl-reducing and thioester-hydrolysing), EC 1.3.1.39, 1.3.1.10
   H+ + NADPH + But-2-enoyl-[acyl-carrier protein] => NADP + Butyryl-ACP  (cytosol)
   Genes: EABAIN_02770

14. 3-hydroxyacyl-[acyl-carrier-protein] dehydratase (n-C4:0), EC 4.2.1.59, 4.2.1.58, 4.2.1.60, 4.2.1.61
   (R)-3-Hydroxyacyl-[acyl-carrier protein] <=> H2O + But-2-enoyl-[acyl-carrier protein]  (cytosol)
   Genes: EABAIN_02765 or EABAIN_04210

15. (3R)-3-Hydroxybutanoyl-[acyl-carrier-protein] hydro-lyase, EC 4.2.1.59, 4.2.1.58, 4.2.1.60, 4.2.1.61
   D-3-Hydroxyhexanoyl-[acp] <=> H2O + (2E)-Hexenoyl-[acp]  (cytosol)
   Genes: EABAIN_02765 or EABAIN_03965 or EABAIN_04210

16. Hexanoyl-[acyl-carrier protein]:malonyl-CoA C-acyltransferase(decarboxylating, oxoacyl- and enoyl-reducing), EC 1.3.1.9
   H+ + NADH + (2E)-Hexenoyl-[acp] => NAD + Hexanoyl-ACP  (cytosol)
   Genes: EABAIN_02770 or EABAIN_03965

17. hexanoyl-[acyl-carrier protein]:malonyl-[acyl-carrier-protein] C-acyltransferase (decarboxylating), EC 2.3.1.180
   H+ + Hexanoyl-ACP + Malonyl-acyl-carrierprotein- => CO2 + 3-oxooctanoyl-acp + ACP  (cytosol)
   Genes: EABAIN_03965 or EABAIN_04180 or EABAIN_04200

18. Hexanoyl-[acyl-carrier protein]:oxoacyl- and enoyl-reducing and thioester-hydrolysing), EC 1.3.1.10, 1.3.1.104, 1.3.1.39
   H+ + NADPH + (2E)-Hexenoyl-[acp] => NADP + Hexanoyl-ACP  (cytosol)
   Genes: EABAIN_02770 or EABAIN_03965

19. (3R)-3-Hydroxypalmitoyl-[acyl-carrier-protein] hydro-lyase, EC 4.2.1.59, 4.2.1.58, 4.2.1.60, 4.2.1.61
   R-3-hydroxypalmitoyl-acyl-carrierprotein- <=> H2O + (2E)-Hexadecenoyl-[acp]  (cytosol)
   Genes: EABAIN_02765 or EABAIN_03965 or EABAIN_04210

20. Hexadecanoyl-[acyl-carrier protein]:malonyl-CoA C-acyltransferase(decarboxylating, oxoacyl- and enoyl-reducing), EC 1.3.1.9
   H+ + NADH + (2E)-Hexadecenoyl-[acp] => NAD + hexadecanoyl-acp  (cytosol)
   Genes: EABAIN_02770 or EABAIN_03965

21. Hexadecanoyl-[acyl-carrier protein:malonyl-CoA C-acyltransferase(decarboxylating, oxoacyl- and enoyl-reducing and thioester-hydrolysing), EC 1.3.1.39, 1.3.1.10
   H+ + NADPH + (2E)-Hexadecenoyl-[acp] => NADP + hexadecanoyl-acp  (cytosol)
   Genes: EABAIN_02770 or EABAIN_03965

22. trans hexadecenoyl-[acp] reductase, EC 1.3.1.9
   H+ + NADH + (2E)-Hexadecenoyl-[acp] => NAD + Palmitoyl-ACP  (cytosol)
   Genes: EABAIN_02770

23. trans hexadecenoyl-[acp] reductase (NADPH, B-specific), EC 1.3.1.10, 1.3.1.104, 1.3.1.39
   H+ + NADPH + (2E)-Hexadecenoyl-[acp] <=> NADP + Palmitoyl-ACP  (cytosol)
   Genes: EABAIN_02770

24. (3R)-3-Hydroxybutanoyl-[acyl-carrier-protein] hydro-lyase, EC 4.2.1.59, 4.2.1.58, 4.2.1.60, 4.2.1.61
   (R)-3-Hydroxydecanoyl-[acyl-carrier protein] <=> H2O + (2E)-Decenoyl-[acp]  (cytosol)
   Genes: EABAIN_02765 or EABAIN_03965 or EABAIN_04210

25. Decanoyl-[acyl-carrier protein]:malonyl-CoA C-acyltransferase(decarboxylating, oxoacyl- and enoyl-reducing), EC 1.3.1.9
   H+ + NADH + (2E)-Decenoyl-[acp] => NAD + Decanoyl-ACP  (cytosol)
   Genes: EABAIN_02770 or EABAIN_03965

26. Decanoyl-[acyl-carrier protein]:malonyl-[acyl-carrier-protein] C-acyltransferase (decarboxylating), EC 2.3.1.180
   H+ + Decanoyl-ACP + Malonyl-acyl-carrierprotein- => CO2 + 3-oxododecanoyl-acp + ACP  (cytosol)
   Genes: EABAIN_03965 or EABAIN_04180 or EABAIN_04200

27. fatty-acyl-ACP hydrolase, EC 3.1.2.14
   H2O + Decanoyl-ACP => H+ + ACP + Decanoate  (cytosol)

28. Decanoyl-[acyl-carrier protein]:malonyl-CoA C-acyltransferase(decarboxylating, oxoacyl- and enoyl-reducing and thioester-hydrolysing), EC 1.3.1.39, 1.3.1.10
   H+ + NADPH + (2E)-Decenoyl-[acp] => NADP + Decanoyl-ACP  (cytosol)
   Genes: EABAIN_02770 or EABAIN_03965

29. (3R)-3-Hydroxybutanoyl-[acyl-carrier-protein] hydro-lyase, EC 4.2.1.59, 4.2.1.58, 4.2.1.60, 4.2.1.61
   (R)-3-Hydroxyoctanoyl-[acyl-carrier protein] => H2O + (2E)-Octenoyl-[acp]  (cytosol)
   Genes: EABAIN_02765 or EABAIN_03965 or EABAIN_04210

30. Octanoyl-[acyl-carrier protein]:malonyl-CoA C-acyltransferase(decarboxylating, oxoacyl- and enoyl-reducing), EC 1.3.1.9
   H+ + NADH + (2E)-Octenoyl-[acp] => NAD + Octanoyl-ACP  (cytosol)
   Genes: EABAIN_02770 or EABAIN_03965

31. Octanoyl-[acyl-carrier protein]:malonyl-[acyl-carrier-protein] C-acyltransferase (decarboxylating), EC 2.3.1.180
   H+ + Octanoyl-ACP + Malonyl-acyl-carrierprotein- => CO2 + 3-oxodecanoyl-acp + ACP  (cytosol)
   Genes: EABAIN_03965 or EABAIN_04180 or EABAIN_04200

32. fatty-acyl-ACP hydrolase, EC 3.1.2.14
   H2O + Octanoyl-ACP => H+ + ACP + octanoate  (cytosol)

33. Octanoyl-[acyl-carrier protein]:malonyl-CoA C-acyltransferase(decarboxylating, oxoacyl- and enoyl-reducing and thioester-hydrolysing), EC 1.3.1.10, 1.3.1.104, 1.3.1.39
   H+ + NADPH + (2E)-Octenoyl-[acp] => NADP + Octanoyl-ACP  (cytosol)
   Genes: EABAIN_02770 or EABAIN_03965

34. (3R)-3-Hydroxypalmitoyl-[acyl-carrier-protein] hydro-lyase, EC 4.2.1.59, 4.2.1.58, 4.2.1.60, 4.2.1.61
   HMA <=> H2O + (2E)-Tetradecenoyl-[acp]  (cytosol)
   Genes: EABAIN_02765 or EABAIN_03965 or EABAIN_04210

35. Tetradecanoyl-[acyl-carrier protein]:malonyl-CoA C-acyltransferase(decarboxylating, oxoacyl- and enoyl-reducing), EC 1.3.1.9
   H+ + NADH + (2E)-Tetradecenoyl-[acp] => NAD + Myristoyl-ACP  (cytosol)
   Genes: EABAIN_02770 or EABAIN_03965

36. Tetradecanoyl-[acyl-carrier protein]:malonyl-[acyl-carrier-protein] C-acyltransferase (decarboxylating), EC 2.3.1.180
   H+ + Myristoyl-ACP + Malonyl-acyl-carrierprotein- => CO2 + 3-oxohexadecanoyl-acp + ACP  (cytosol)
   Genes: EABAIN_03965 or EABAIN_04180 or EABAIN_04200

37. fatty-acyl-ACP hydrolase, EC 3.1.2.14
   H2O + Myristoyl-ACP => H+ + ACP + Myristic acid  (cytosol)

38. Tetradecanoyl-[acyl-carrier protein]:malonyl-CoA C-acyltransferase(decarboxylating, oxoacyl- and enoyl-reducing and thioester-hydrolysing), EC 1.3.1.39, 1.3.1.10
   H+ + NADPH + (2E)-Tetradecenoyl-[acp] => NADP + Myristoyl-ACP  (cytosol)
   Genes: EABAIN_02770 or EABAIN_03965

39. Acyl-[acyl-carrier-protein]:malonyl-[acyl-carrier-protein] C-acyltransferase (decarboxylating), EC 2.3.1.180
   H+ + Malonyl-acyl-carrierprotein- + Acetyl-ACP => CO2 + Acetoacetyl-ACP + ACP  (cytosol)
   Genes: EABAIN_03965 or EABAIN_04180 or EABAIN_04200

40. Dodecanoyl-[acyl-carrier protein]: malonyl-CoA C-acyltransferase(decarboxylating, oxoacyl- and enoyl-reducing and thioester-hydrolysing), EC 1.3.1.10, 1.3.1.104, 1.3.1.39
   H+ + NADPH + (2E)-Dodecenoyl-[acp] => NADP + Dodecanoyl-ACP  (cytosol)
   Genes: EABAIN_02770 or EABAIN_03965

41. acyl-[acyl-carrier-protein]:NAD+ oxidoreductase, EC 1.3.1.9
   H+ + NADH + trans-2,3-Dehydroacyl-[acyl-carrier protein] => NAD + Acyl-[acyl-carrier protein]  (cytosol)
   Genes: EABAIN_02770

42. Acyl-[acyl-carrier protein]:NADP+ oxidoreductase (A-specific), EC 1.3.1.10, 1.3.1.104, 1.3.1.39
   H+ + NADPH + trans-2,3-Dehydroacyl-[acyl-carrier protein] => NADP + Acyl-[acyl-carrier protein]  (cytosol)
   Genes: EABAIN_02770

43. (3R)-3-Hydroxypalmitoyl-[acyl-carrier protein] hydro-lyase, EC 4.2.1.59, 4.2.1.58, 4.2.1.60, 4.2.1.61
   R-3-hydroxypalmitoyl-acyl-carrierprotein- <=> H2O + 2-Hexadecenoyl-[acyl-carrier protein]  (cytosol)
   Genes: EABAIN_02765 or EABAIN_04210

44. rxn07579, EC 1.3.1.9
   H+ + NADH + (2E)-Octadecenoyl-[acp] => NAD + Stearoyl-[acyl-carrier protein]  (cytosol)
   Genes: EABAIN_02770

45. RXN-9548, EC 3.1.2.14
   H2O + Stearoyl-[acyl-carrier protein] => H+ + ACP + ocdca  (cytosol)

46. 3-hydroxyacyl-[acyl-carrier-protein] dehydratase (n-C12:1), EC 4.2.1.59, 4.2.1.58, 4.2.1.60, 4.2.1.61
   (R)-3-hydroxy-cis-dodec-5-enoyl-[acyl-carrier protein] => H2O + trans-3-cis-5-dodecenoyl-[acyl-carrier protein]  (cytosol)
   Genes: EABAIN_02765 or EABAIN_04210

47. enoyl-[acyl-carrier-protein] reductase (NADH) (n-C12:1), EC 1.3.1.9
   H+ + NADH + trans-3-cis-5-dodecenoyl-[acyl-carrier protein] <=> NAD + cis-dodec-5-enoyl-[acyl-carrier protein]  (cytosol)
   Genes: EABAIN_02770

48. enoyl-[acyl-carrier-protein] reductase (NADPH) (n-C12:1), EC 1.3.1.39, 1.3.1.10
   H+ + NADPH + trans-3-cis-5-dodecenoyl-[acyl-carrier protein] <=> NADP + cis-dodec-5-enoyl-[acyl-carrier protein]  (cytosol)
   Genes: EABAIN_02770

49. 3-hydroxyacyl-[acyl-carrier-protein] dehydratase (n-C14:1), EC 4.2.1.59, 4.2.1.58, 4.2.1.60, 4.2.1.61
   (R)-3-hydroxy-cis-myristol-7-eoyl-[acyl-carrier protein] => H2O + trans-3-cis-7-myristoleoyl-[acyl-carrier protein]  (cytosol)
   Genes: EABAIN_02765 or EABAIN_04210

50. enoyl-[acyl-carrier-protein] reductase (NADH) (n-C14:1), EC 1.3.1.9
   H+ + NADH + trans-3-cis-7-myristoleoyl-[acyl-carrier protein] <=> NAD + Tetradecenoyl-ACP  (cytosol)
   Genes: EABAIN_02770

51. enoyl-[acyl-carrier-protein] reductase (NADPH) (n-C14:1), EC 1.3.1.39, 1.3.1.10
   H+ + NADPH + trans-3-cis-7-myristoleoyl-[acyl-carrier protein] <=> NADP + Tetradecenoyl-ACP  (cytosol)
   Genes: EABAIN_02770

52. 3-hydroxyacyl-[acyl-carrier-protein] dehydratase (n-C16:1), EC 4.2.1.59, 4.2.1.58, 4.2.1.60, 4.2.1.61
   (R)-3-hydroxy-cis-palm-9-eoyl-[acyl-carrier protein] => H2O + trans-3-cis-9-palmitoleoyl-[acyl-carrier protein]  (cytosol)
   Genes: EABAIN_02765 or EABAIN_04210

53. enoyl-[acyl-carrier-protein] reductase (NADH) (n-C16:1), EC 1.3.1.9
   H+ + NADH + trans-3-cis-9-palmitoleoyl-[acyl-carrier protein] <=> NAD + Hexadecenoyl-ACP  (cytosol)
   Genes: EABAIN_02770

54. enoyl-[acyl-carrier-protein] reductase (NADPH) (n-C16:1), EC 1.3.1.39, 1.3.1.10
   H+ + NADPH + trans-3-cis-9-palmitoleoyl-[acyl-carrier protein] <=> NADP + Hexadecenoyl-ACP  (cytosol)
   Genes: EABAIN_02770

55. 3-hydroxyacyl-[acyl-carrier-protein] dehydratase (n-C18:0), EC 4.2.1.59, 4.2.1.58, 4.2.1.60, 4.2.1.61
   R-3-Hydroxyoctadecanoyl-acyl-carrierprotein- => H2O + trans-octadec-2-enoyl-[acyl-carrier protein]  (cytosol)
   Genes: EABAIN_02765 or EABAIN_04210

56. 3-hydroxyacyl-[acyl-carrier-protein] dehydratase (n-C18:1), EC 4.2.1.59, 4.2.1.58, 4.2.1.60, 4.2.1.61
   (R)-3-hydroxy-cis-vacc-11-enoyl-[acyl-carrier protein] => H2O + trans-3-cis-11-vacceoyl-[acyl-carrier protein]  (cytosol)
   Genes: EABAIN_02765 or EABAIN_04210

57. enoyl-[acyl-carrier-protein] reductase (NADH) (n-C18:1), EC 1.3.1.9
   H+ + NADH + trans-3-cis-11-vacceoyl-[acyl-carrier protein] <=> NAD + Octadecenoyl-ACP  (cytosol)
   Genes: EABAIN_02770

58. enoyl-[acyl-carrier-protein] reductase (NADPH) (n-C18:1), EC 1.3.1.39, 1.3.1.10
   H+ + NADPH + trans-3-cis-11-vacceoyl-[acyl-carrier protein] <=> NADP + Octadecenoyl-ACP  (cytosol)
   Genes: EABAIN_02770

59. fatty-acyl-ACP hydrolase, EC 3.1.2.14
   H2O + Octadecanoyl-ACP => H+ + ACP + ocdca  (cytosol)

Subsystem: even iso-branched-chain fatty acid biosynthesis